Pathway: Metabolic pathways - Burkholderia mallei NCTC 10247 (part 10 of 10)
KEGG pathway bmn01100
Organism: Burkholderia mallei NCTC 10247 (Prokaryotes > Bacteria > Betaproteobacteria > Burkholderia)
Derived from the reference map by orthology, which does not show that the pathway is active here.

Further reactions:
  beta-D-Fructose 6-phosphate <=> alpha-D-Glucose 6-phosphate. alpha-D-Glucose 6-phosphate <=> beta-D-Fructose 6-phosphate (R02740, EC 5.3.1.9). Catalysed by glucose-6-phosphate isomerase: pgi.
  2-Deoxy-D-ribose 5-phosphate <=> D-Glyceraldehyde 3-phosphate. 2-Deoxy-D-ribose 5-phosphate <=> D-Glyceraldehyde 3-phosphate + Acetaldehyde (R01066, EC 4.1.2.4). Catalysed by deoxyribose-phosphate aldolase: deoC (BMA10247_A0130).
  3-Oxoacyl-[acyl-carrier protein] <=> (3R)-3-Hydroxyacyl-[acyl-carrier protein]. (3R)-3-Hydroxyacyl-[acyl-carrier protein] + NADP+ <=> 3-Oxoacyl-[acyl-carrier protein] + NADPH + H+ (R02767, EC 1.1.1.100). Catalysed by 3-oxoacyl-[acyl-carrier protein] reductase: BMA10247_0361, tsaC, fabG, BMA10247_A0940, BMA10247_A1272.
  (3R)-3-Hydroxyacyl-[acyl-carrier protein] <=> trans-2,3-Dehydroacyl-[acyl-carrier protein]. (3R)-3-Hydroxyacyl-[acyl-carrier protein] <=> trans-2,3-Dehydroacyl-[acyl-carrier protein] + H2O (R10208, EC 4.2.1.59). Catalysed by 3-hydroxyacyl-[acyl-carrier-protein] dehydratase: fabZ.
  UDP-N-acetylmuramoyl-L-alanine <=> UDP-N-acetylmuramoyl-L-alanyl-D-glutamate. ATP + UDP-N-acetylmuramoyl-L-alanine + D-Glutamate <=> ADP + Orthophosphate + UDP-N-acetylmuramoyl-L-alanyl-D-glutamate (R02783, EC 6.3.2.9). Catalysed by UDP-N-acetylmuramoylalanine--D-glutamate ligase: murD (BMA10247_3230).
  UDP-N-acetylmuramoyl-L-alanyl-gamma-D-glutamyl-L-lysine <=> UDPMurNAc(oyl-L-Ala-D-gamma-Glu-L-Lys-D-Ala-D-Ala). ATP + UDP-N-acetylmuramoyl-L-alanyl-gamma-D-glutamyl-L-lysine + D-Alanyl-D-alanine <=> ADP + Orthophosphate + UDPMurNAc(oyl-L-Ala-D-gamma-Glu-L-Lys-D-Ala-D-Ala) (R04573, EC 6.3.2.10). Catalysed by UDP-N-acetylmuramoyl-tripeptide--D-alanyl-D-alanine ligase: murF.
  UDPMurNAc(oyl-L-Ala-D-gamma-Glu-L-Lys-D-Ala-D-Ala) <=> MurAc(oyl-L-Ala-D-gamma-Glu-L-Lys-D-Ala-D-Ala)-diphospho-undecaprenol. UDPMurNAc(oyl-L-Ala-D-gamma-Glu-L-Lys-D-Ala-D-Ala) + di-trans,poly-cis-Undecaprenyl phosphate <=> UMP + MurAc(oyl-L-Ala-D-gamma-Glu-L-Lys-D-Ala-D-Ala)-diphospho-undecaprenol (R05629, EC 2.7.8.13). Catalysed by phospho-N-acetylmuramoyl-pentapeptide-transferase: mraY.
  MurAc(oyl-L-Ala-D-gamma-Glu-L-Lys-D-Ala-D-Ala)-diphospho-undecaprenol <=> Undecaprenyl-diphospho-N-acetylmuramoyl-(N-acetylglucosamine)-L-alanyl-gamma-D-glutamyl-L-lysyl-D-alanyl-D-alanine. MurAc(oyl-L-Ala-D-gamma-Glu-L-Lys-D-Ala-D-Ala)-diphospho-undecaprenol + UDP-N-acetyl-alpha-D-glucosamine <=> Undecaprenyl-diphospho-N-acetylmuramoyl-(N-acetylglucosamine)-L-alanyl-gamma-D-glutamyl-L-lysyl-D-alanyl-D-alanine + UDP (R05662, EC 2.4.1.227). Catalysed by UDP-N-acetylglucosamine--N-acetylmuramyl-(pentapeptide) pyrophosphoryl-undecaprenol N-acetylglucosamine transferase: murG.
  XTP <=> Xanthosine 5'-phosphate. XTP + H2O <=> Xanthosine 5'-phosphate + Diphosphate (R02720, EC 3.6.1.66). Catalysed by XTP/dITP diphosphohydrolase: yggV.
  D-Sorbitol <=> L-Sorbose. D-Sorbitol + FAD <=> FADH2 + L-Sorbose (R02925, EC 1.1.99.21). Catalysed by D-sorbitol/glycerol dehydrogenase (acceptor) large subunit: BMA10247_0076.
  Pantetheine <=> Pantetheine 4'-phosphate. ATP + Pantetheine <=> ADP + Pantetheine 4'-phosphate (R02971, EC 2.7.1.33). Catalysed by type III pantothenate kinase: BMA10247_3205.
  UDP-N-acetylmuramoyl-L-alanine <=> UDP-N-acetylmuramate. ATP + UDP-N-acetylmuramate + L-Alanine <=> ADP + Orthophosphate + UDP-N-acetylmuramoyl-L-alanine (R03193, EC 6.3.2.8). Catalysed by UDP-N-acetylmuramate--alanine ligase: murC (BMA10247_3233).
  4-Trimethylammoniobutanal <=> 4-Trimethylammoniobutanoate. 4-Trimethylammoniobutanal + NAD+ + H2O <=> 4-Trimethylammoniobutanoate + NADH + H+ (R03283, EC 1.2.1.3). Catalysed by aldehyde dehydrogenase (NAD+): aldA, BMA10247_1591, BMA10247_A0980, BMA10247_A1631.
  2-Carboxy-2,5-dihydro-5-oxofuran-2-acetate <=> 3-Carboxy-cis,cis-muconate (R03307, EC 5.5.1.2). Catalysed by 3-carboxy-cis,cis-muconate cycloisomerase: pcaB (BMA10247_A0058).
  3-Carboxy-cis,cis-muconate <=> 3,4-Dihydroxybenzoate. 3,4-Dihydroxybenzoate + Oxygen <=> 3-Carboxy-cis,cis-muconate (R01631, EC 1.13.11.3). Catalysed by protocatechuate 3,4-dioxygenase, alpha subunit: pcaG (BMA10247_A1352); protocatechuate 3,4-dioxygenase, beta subunit: pcaH (BMA10247_A1351).
  2-Carboxy-2,5-dihydro-5-oxofuran-2-acetate <=> 2-Oxo-2,3-dihydrofuran-5-acetate. 2-Carboxy-2,5-dihydro-5-oxofuran-2-acetate <=> 2-Oxo-2,3-dihydrofuran-5-acetate + CO2 (R03470, EC 4.1.1.44). Catalysed by 4-carboxymuconolactone decarboxylase: BMA10247_1134, pcaC (BMA10247_A0060), pcaC-1 (BMA10247_A1029), pcaC-3 (BMA10247_A2386).
  2',3'-Cyclic AMP <=> 3'-AMP. 2',3'-Cyclic AMP + H2O <=> 3'-AMP (R03537, EC 3.1.4.16). Catalysed by 2',3'-cyclic-nucleotide 2'-phosphodiesterase / 3'-nucleotidase: cpdB (BMA10247_3202).
  3'-AMP <=> Adenosine. 3'-AMP + H2O <=> Adenosine + Orthophosphate (R01562, EC 3.1.3.6). Catalysed by 2',3'-cyclic-nucleotide 2'-phosphodiesterase / 3'-nucleotidase: cpdB; 5'/3'-nucleotidase: surE.
  2',3'-Cyclic UMP <=> 3'-UMP. 2',3'-Cyclic UMP + H2O <=> 3'-UMP (R03538, EC 3.1.4.16). Catalysed by 2',3'-cyclic-nucleotide 2'-phosphodiesterase / 3'-nucleotidase: cpdB.
  3'-UMP <=> Uridine. 3'-UMP + H2O <=> Uridine + Orthophosphate (R01877, EC 3.1.3.6). Catalysed by 2',3'-cyclic-nucleotide 2'-phosphodiesterase / 3'-nucleotidase: cpdB; 5'/3'-nucleotidase: surE.
  Cyanate <=> Carbamate. Cyanate + H+ + HCO3- <=> CO2 + Carbamate (R03546, EC 4.2.1.104). Catalysed by cyanate lyase: cynS (BMA10247_3321).
  Carbamate <=> Carbamoyl phosphate. ATP + Carbamate <=> ADP + Carbamoyl phosphate (R01395, EC 2.7.2.2, 6.3.5.5). Catalysed by carbamate kinase: arcC; carbamoyl-phosphate synthase large subunit: carB; carbamoyl-phosphate synthase small subunit: carA.
  D-Allose 6-phosphate <=> D-Allulose 6-phosphate (R09030, EC 5.3.1.6). Catalysed by ribose 5-phosphate isomerase B: rpiB.
  L-Selenocysteine <=> L-Alanine + Hydrogen selenide. L-Selenocysteine + Reduced acceptor <=> Hydrogen selenide + L-Alanine + Acceptor (R03599, EC 4.4.1.16). Catalysed by cysteine desulfurase / selenocysteine lyase: sufS (BMA10247_1715), BMA10247_A1407.
  Hydrogen selenide <=> Selenophosphoric acid. ATP + Hydrogen selenide + H2O <=> AMP + Selenophosphoric acid + Orthophosphate (R03595, EC 2.7.9.3). Catalysed by selenide, water dikinase: selD (BMA10247_A0819).
  Selenophosphoric acid <=> L-Selenocysteinyl-tRNA(Sec). L-Seryl-tRNA(Sec) + Selenophosphoric acid <=> L-Selenocysteinyl-tRNA(Sec) + Orthophosphate (R08219, EC 2.9.1.1). Catalysed by L-seryl-tRNA(Ser) seleniumtransferase: selA (BMA10247_A0575).
  Glutaminyl-tRNA <=> L-Glutamine. ATP + L-Glutamine + tRNA(Gln) <=> AMP + Diphosphate + Glutaminyl-tRNA (R03652, EC 6.1.1.18). Catalysed by glutaminyl-tRNA synthetase: glnS (BMA10247_0701).
  Phylloquinone <=> Phylloquinol. Phylloquinone + NADH + H+ <=> Phylloquinol + NAD+ (R03816, EC 1.6.5.2). Catalysed by NAD(P)H dehydrogenase (quinone): BMA10247_A2166; NAD(P)H dehydrogenase (quinone): BMA10247_0755, BMA10247_3520.
  Glutaminyl-tRNA <=> L-Glutamyl-tRNA(Gln). Glutaminyl-tRNA + L-Glutamate + Orthophosphate + ADP <=> L-Glutamyl-tRNA(Gln) + L-Glutamine + ATP + H2O (R03905, EC 6.3.5.7). Catalysed by aspartyl-tRNA(Asn)/glutamyl-tRNA(Gln) amidotransferase subunit A: BMA10247_0172, gatA (BMA10247_2376); aspartyl-tRNA(Asn)/glutamyl-tRNA(Gln) amidotransferase subunit B: gatB (BMA10247_2377); aspartyl-tRNA(Asn)/glutamyl-tRNA(Gln) amidotransferase subunit C: gatC (BMA10247_2375).
  2',3'-Cyclic CMP <=> 3'-CMP. 2',3'-Cyclic CMP + H2O <=> 3'-CMP (R03929, EC 3.1.4.16). Catalysed by 2',3'-cyclic-nucleotide 2'-phosphodiesterase / 3'-nucleotidase: cpdB.
  3'-CMP <=> Cytidine. 3'-CMP + H2O <=> Cytidine + Orthophosphate (R02370, EC 3.1.3.6). Catalysed by 2',3'-cyclic-nucleotide 2'-phosphodiesterase / 3'-nucleotidase: cpdB; 5'/3'-nucleotidase: surE.
  3-Hydroxyisovaleryl-CoA <=> 3-Methylcrotonyl-CoA. 3-Hydroxyisovaleryl-CoA <=> 3-Methylcrotonyl-CoA + H2O (R04137, EC 4.2.1.17). Catalysed by enoyl-CoA hydratase: BMA10247_A1899; 3-hydroxyacyl-CoA dehydrogenase / enoyl-CoA hydratase / 3-hydroxybutyryl-CoA epimerase: BMA10247_2730.
  2-Aminoethylphosphonate <=> Phosphonoacetaldehyde. 2-Aminoethylphosphonate + Pyruvate <=> Phosphonoacetaldehyde + L-Alanine (R04152, EC 2.6.1.37). Catalysed by 2-aminoethylphosphonate-pyruvate transaminase: BMA10247_A0895, phnW (BMA10247_A2028).
  Globoside <=> alpha-D-Galactosyl-(1->4)-beta-D-galactosyl-(1->4)-beta-D-glucosyl-(1<->1)-ceramide. alpha-D-Galactosyl-(1->4)-beta-D-galactosyl-(1->4)-beta-D-glucosyl-(1<->1)-ceramide + N-Acetyl-D-galactosamine <=> Globoside + H2O (R04184, EC 3.2.1.52). Catalysed by hexosaminidase: BMA10247_2873.
  (2S,3S)-3-Hydroxy-2-methylbutanoyl-CoA <=> 2-Methylacetoacetyl-CoA. (2S,3S)-3-Hydroxy-2-methylbutanoyl-CoA + NAD+ <=> 2-Methylacetoacetyl-CoA + NADH + H+ (R04203, EC 1.1.1.35). Catalysed by 3-hydroxyacyl-CoA dehydrogenase / enoyl-CoA hydratase / 3-hydroxybutyryl-CoA epimerase: BMA10247_2730.
  (2S,3S)-3-Hydroxy-2-methylbutanoyl-CoA <=> 2-Methylbut-2-enoyl-CoA. (2S,3S)-3-Hydroxy-2-methylbutanoyl-CoA <=> 2-Methylbut-2-enoyl-CoA + H2O (R04204, EC 4.2.1.17). Catalysed by enoyl-CoA hydratase: BMA10247_A1899; 3-hydroxyacyl-CoA dehydrogenase / enoyl-CoA hydratase / 3-hydroxybutyryl-CoA epimerase: BMA10247_2730.
  2-Methylbut-2-enoyl-CoA <=> (S)-2-Methylbutanoyl-CoA. (S)-2-Methylbutanoyl-CoA + Acceptor <=> 2-Methylbut-2-enoyl-CoA + Reduced acceptor (R03172, EC 1.3.8.7). Catalysed by acyl-CoA dehydrogenase: BMA10247_0436, BMA10247_2510, BMA10247_2890, BMA10247_A0278.
  O-1-Alk-1-enyl-2-acyl-sn-glycero-3-phosphoethanolamine <=> 1-Alkenyl-2-acylglycerol. O-1-Alk-1-enyl-2-acyl-sn-glycero-3-phosphoethanolamine + H2O <=> 1-Alkenyl-2-acylglycerol + Ethanolamine phosphate (R07381, EC 3.1.4.3). Catalysed by phospholipase C: BMA10247_1027, plcN-2, plcN, BMA10247_A1368, BMA10247_A1822.
  N-Acetyl-D-galactosaminyl-(N-acetylneuraminyl)-D-galactosyl-D-glucosylceramide <=> GM3. N-Acetyl-D-galactosaminyl-(N-acetylneuraminyl)-D-galactosyl-D-glucosylceramide + H2O <=> GM3 + N-Acetyl-D-galactosamine (R04586, EC 3.2.1.52). Catalysed by hexosaminidase: BMA10247_2873.
  3-(3-Hydroxyphenyl)propanoic acid <=> 3-(2,3-Dihydroxyphenyl)propanoate. 3-(3-Hydroxyphenyl)propanoic acid + Oxygen + NADH + H+ <=> 3-(2,3-Dihydroxyphenyl)propanoate + H2O + NAD+ (R06786, EC 1.14.13.127). Catalysed by 3-(3-hydroxy-phenyl)propionate hydroxylase: BMA10247_1924.
  Phenylpropanoate <=> cis-3-(Carboxy-ethyl)-3,5-cyclo-hexadiene-1,2-diol. Phenylpropanoate + Oxygen + NADH + H+ <=> cis-3-(Carboxy-ethyl)-3,5-cyclo-hexadiene-1,2-diol + NAD+ (R06782, EC 1.14.12.19). Catalysed by 3-phenylpropionate/trans-cinnamate dioxygenase ferredoxin reductase component: BMA10247_A0982; 3-phenylpropionate/trans-cinnamate dioxygenase ferredoxin component: BMA10247_A0970.
  5-Hydroxyindoleacetaldehyde <=> 5-Hydroxyindoleacetate. 5-Hydroxyindoleacetaldehyde + NAD+ + H2O <=> 5-Hydroxyindoleacetate + H+ + NADH (R04903, EC 1.2.1.3). Catalysed by aldehyde dehydrogenase (NAD+): aldA, BMA10247_1591, BMA10247_A0980, BMA10247_A1631.
  L-Selenocystathionine <=> Selenohomocysteine. L-Selenocystathionine + H2O <=> Selenohomocysteine + Ammonia + Pyruvate (R04941, EC 4.4.1.13). Catalysed by cysteine-S-conjugate beta-lyase: metC.
  Selenohomocysteine <=> L-Selenomethionine. Selenohomocysteine + 5-Methyltetrahydropteroyltri-L-glutamate <=> L-Selenomethionine + Tetrahydropteroyltri-L-glutamate (R09365, EC 2.1.1.13, 2.1.1.14). Catalysed by 5-methyltetrahydrofolate--homocysteine methyltransferase: BMA10247_3218, metH; 5-methyltetrahydropteroyltriglutamate--homocysteine methyltransferase: metE.
  L-Selenomethionine <=> Methaneselenol. L-Selenomethionine + H2O <=> Methaneselenol + Ammonia + 2-Oxobutanoate (R04770, EC 4.4.1.11). Catalysed by methionine-gamma-lyase: BMA10247_A0992.
  L-Selenomethionine <=> Selenomethionyl-tRNA(Met). ATP + L-Selenomethionine + tRNA(Met) <=> AMP + Diphosphate + Selenomethionyl-tRNA(Met) (R04773, EC 6.1.1.10). Catalysed by methionyl-tRNA synthetase: metG (BMA10247_1617).
  GA2 <=> Lactosylceramide. GA2 + H2O <=> Lactosylceramide + N-Acetyl-D-galactosamine (R03492, EC 3.2.1.52). Catalysed by hexosaminidase: BMA10247_2873.
  2',3'-Cyclic GMP <=> Guanosine 3'-phosphate. 2',3'-Cyclic GMP + H2O <=> Guanosine 3'-phosphate (R05135, EC 3.1.4.16). Catalysed by 2',3'-cyclic-nucleotide 2'-phosphodiesterase / 3'-nucleotidase: cpdB.
  Guanosine 3'-phosphate <=> Guanosine. Guanosine 3'-phosphate + H2O <=> Guanosine + Orthophosphate (R02148, EC 3.1.3.6). Catalysed by 2',3'-cyclic-nucleotide 2'-phosphodiesterase / 3'-nucleotidase: cpdB; 5'/3'-nucleotidase: surE.
  trans-3-Chloroacrylic acid <=> trans-3-Chloroallyl aldehyde. trans-3-Chloroallyl aldehyde + H2O <=> trans-3-Chloroacrylic acid + 2 H+ (R05237, EC 1.2.1.3). Catalysed by aldehyde dehydrogenase (NAD+): aldA, BMA10247_1591, BMA10247_A0980, BMA10247_A1631.
  trans-3-Chloroallyl aldehyde <=> trans-3-Chloro-2-propene-1-ol. trans-3-Chloro-2-propene-1-ol + NAD+ <=> trans-3-Chloroallyl aldehyde + NADH + H+ (R05233, EC 1.1.1.1). Catalysed by S-(hydroxymethyl)glutathione dehydrogenase / alcohol dehydrogenase: BMA10247_0070; alcohol dehydrogenase, propanol-preferring: BMA10247_A0157, BMA10247_A0189.
  cis-3-Chloroacrylic acid <=> cis-3-Chloroallyl aldehyde. cis-3-Chloroallyl aldehyde + H2O <=> cis-3-Chloroacrylic acid + 2 H+ (R05238, EC 1.2.1.3). Catalysed by aldehyde dehydrogenase (NAD+): aldA, BMA10247_1591, BMA10247_A0980, BMA10247_A1631.
  cis-3-Chloroallyl aldehyde <=> cis-3-Chloro-2-propene-1-ol. cis-3-Chloro-2-propene-1-ol + NAD+ <=> cis-3-Chloroallyl aldehyde + NADH + H+ (R05234, EC 1.1.1.1). Catalysed by S-(hydroxymethyl)glutathione dehydrogenase / alcohol dehydrogenase: BMA10247_0070; alcohol dehydrogenase, propanol-preferring: BMA10247_A0157, BMA10247_A0189.
  Chloroacetic acid <=> Chloroacetaldehyde. Chloroacetaldehyde + NAD+ + H2O <=> Chloroacetic acid + NADH + H+ (R05286, EC 1.2.1.3). Catalysed by aldehyde dehydrogenase (NAD+): aldA, BMA10247_1591, BMA10247_A0980, BMA10247_A1631.
  Chloroacetic acid <=> Glycolate. Chloroacetic acid + H2O <=> Glycolate + Hydrochloric acid (R05287, EC 3.8.1.2). Catalysed by 2-haloacid dehalogenase: dehII-2 (BMA10247_1364), dehII-1 (BMA10247_A0260).
  cis-2-Chloro-4-carboxymethylenebut-2-en-1,4-olide <=> 2-Chloromaleylacetate. cis-2-Chloro-4-carboxymethylenebut-2-en-1,4-olide + H2O <=> 2-Chloromaleylacetate (R05511, EC 3.1.1.45). Catalysed by carboxymethylenebutenolidase: BMA10247_A0358.
  D-Arabitol <=> D-Xylulose. D-Arabitol + NAD+ <=> D-Xylulose + NADH + H+ (R05604, EC 1.1.1.11). Catalysed by D-arabinitol 4-dehydrogenase: BMA10247_0091.
  Cobalt-precorrin 3 <=> Cobalt-precorrin 4. Cobalt-precorrin 3 + S-Adenosyl-L-methionine <=> Cobalt-precorrin 4 + S-Adenosyl-L-homocysteine (R05809, EC 2.1.1.131). Catalysed by cobalt-precorrin 5A hydrolase / cobalt-factor III methyltransferase / precorrin-3B C17-methyltransferase: cbiG_cobJ.
  L-Allothreonine <=> Glycine. L-Allothreonine <=> Glycine + Acetaldehyde (R06171, EC 4.1.2.48). Catalysed by threonine aldolase: ltaE.
  (R,R)-Tartaric acid <=> 2-Hydroxy-3-oxosuccinate. (R,R)-Tartaric acid + NAD+ <=> 2-Hydroxy-3-oxosuccinate + NADH + H+ (R06180, EC 1.1.1.93). Catalysed by tartrate dehydrogenase/decarboxylase / D-malate dehydrogenase: ttuC.
  2-Fluorobenzoate <=> 2-Fluorocyclohexadiene-cis,cis-1,2-diol-1-carboxylate. 2-Fluorobenzoate + NADH + H+ + Oxygen <=> 2-Fluorocyclohexadiene-cis,cis-1,2-diol-1-carboxylate + NAD+ (R08100, EC 1.14.12.10). Catalysed by benzoate/toluate 1,2-dioxygenase subunit alpha: benA; benzoate/toluate 1,2-dioxygenase subunit beta: benB; benzoate/toluate 1,2-dioxygenase reductase component: benC.
  3-Fluorobenzoate <=> 5-Fluorocyclohexadiene-cis,cis-1,2-diol-1-carboxylate. 3-Fluorobenzoate + NADH + H+ + Oxygen <=> 5-Fluorocyclohexadiene-cis,cis-1,2-diol-1-carboxylate + NAD+ (R08109, EC 1.14.12.10). Catalysed by benzoate/toluate 1,2-dioxygenase subunit alpha: benA; benzoate/toluate 1,2-dioxygenase subunit beta: benB; benzoate/toluate 1,2-dioxygenase reductase component: benC.
  5-Fluorocyclohexadiene-cis,cis-1,2-diol-1-carboxylate <=> 4-Fluorocatechol. 5-Fluorocyclohexadiene-cis,cis-1,2-diol-1-carboxylate + NAD+ <=> 4-Fluorocatechol + NADH + CO2 + H+ (R08112, EC 1.3.1.25). Catalysed by dihydroxycyclohexadiene carboxylate dehydrogenase: benD.
  4-Fluorocatechol <=> 3-Fluoro-cis,cis-muconate. 4-Fluorocatechol + Oxygen <=> 3-Fluoro-cis,cis-muconate (R08115, EC 1.13.11.1). Catalysed by catechol 1,2-dioxygenase: catA.
  3-Fluoro-cis,cis-muconate <=> 4-Fluoromuconolactone (R08116, EC 5.5.1.1). Catalysed by muconate cycloisomerase: catB.
  4-Fluoromuconolactone <=> 2-Maleylacetate. 4-Fluoromuconolactone + H2O <=> 2-Maleylacetate + Hydrofluoric acid (R08121, EC 3.1.1.45). Catalysed by carboxymethylenebutenolidase: BMA10247_A0358.
  4-Fluorobenzoate <=> 4-Fluorocyclohexadiene-cis,cis-1,2-diol-1-carboxylate. 4-Fluorobenzoate + NADH + H+ + Oxygen <=> 4-Fluorocyclohexadiene-cis,cis-1,2-diol-1-carboxylate + NAD+ (R08110, EC 1.14.12.10). Catalysed by benzoate/toluate 1,2-dioxygenase subunit alpha: benA; benzoate/toluate 1,2-dioxygenase subunit beta: benB; benzoate/toluate 1,2-dioxygenase reductase component: benC.
  4-Fluorocyclohexadiene-cis,cis-1,2-diol-1-carboxylate <=> 4-Fluorocatechol. 4-Fluorocyclohexadiene-cis,cis-1,2-diol-1-carboxylate + NAD+ <=> 4-Fluorocatechol + NADH + CO2 + H+ (R08113, EC 1.3.1.25). Catalysed by dihydroxycyclohexadiene carboxylate dehydrogenase: benD.
  1D-chiro-Inositol <=> 1-Keto-D-chiro-inositol. 1D-chiro-Inositol + NAD+ <=> 1-Keto-D-chiro-inositol + NADH + H+ (R09951, EC 1.1.1.369). Catalysed by myo-inositol 2-dehydrogenase / D-chiro-inositol 1-dehydrogenase: BMA10247_0731, BMA10247_0732.
  2-Dehydro-3-deoxy-L-fuconate <=> 2,4-Diketo-3-deoxy-L-fuconate. 2-Dehydro-3-deoxy-L-fuconate + NAD+ <=> 2,4-Diketo-3-deoxy-L-fuconate + NADH + H+ (R10690, EC 1.1.1.434). Catalysed by 2-dehydro-3-deoxy-L-fuconate 4-dehydrogenase: BMA10247_A1785.
  Propan-2-ol <=> Acetone. Propan-2-ol + NAD+ <=> Acetone + NADH + H+ (R10703, EC 1.1.1.-). Catalysed by alcohol dehydrogenase: BMA10247_A1718.
  L-Allothreonine <=> L-2-Amino-3-oxobutanoic acid. L-Allothreonine + NADP+ <=> L-2-Amino-3-oxobutanoic acid + NADPH + H+ (R10851, EC 1.1.1.381). Catalysed by 3-hydroxy acid dehydrogenase / malonic semialdehyde reductase: BMA10247_1944.
  (S)-2-Aminobutanoate <=> 2-Oxobutanoate. (S)-2-Aminobutanoate + 2-Oxoglutarate <=> 2-Oxobutanoate + L-Glutamate (R10991, EC 2.6.1.42). Catalysed by branched-chain amino acid aminotransferase: ilvE.
  (S)-2-Aminobutanoate <=> gamma-L-Glutamyl-L-2-aminobutyrate. ATP + L-Glutamate + (S)-2-Aminobutanoate <=> ADP + Orthophosphate + gamma-L-Glutamyl-L-2-aminobutyrate (R10993, EC 6.3.2.2). Catalysed by glutamate---cysteine ligase: gshA_2, gshA_1.
  gamma-L-Glutamyl-L-2-aminobutyrate <=> Ophthalmate. ATP + gamma-L-Glutamyl-L-2-aminobutyrate + Glycine <=> ADP + Orthophosphate + Ophthalmate (R10994, EC 6.3.2.3). Catalysed by glutathione synthase: gshB.
  H. pylori KDO2-lipid IVA <=> Stearoyl-KDO2-lipid IVA. Octadecanoyl-[acyl-carrier protein] + H. pylori KDO2-lipid IVA <=> Stearoyl-KDO2-lipid IVA + Acyl-carrier protein (R12193, EC 2.3.1.-). Catalysed by Kdo2-lipid IVA lauroyltransferase/acyltransferase: BMA10247_3425.
  Acyl-[acyl-carrier protein] <=> Acyl phosphate. Acyl-[acyl-carrier protein] + Orthophosphate <=> Acyl phosphate + Acyl-carrier protein (R12240, EC 2.3.1.274). Catalysed by phosphate acyltransferase: plsX (BMA10247_1803).
  beta-L-Fucopyranose <=> L-Fucono-1,5-lactone. beta-L-Fucopyranose + NADP+ <=> L-Fucono-1,5-lactone + NADPH + H+ (R13105, EC 1.1.1.435). Catalysed by L-fucose dehydrogenase: BMA10247_A1782.
  Acyl-[acyl-carrier protein] + Malonyl-[acyl-carrier protein] <=> 3-Oxoacyl-[acyl-carrier protein] + CO2 + Acyl-carrier protein (R02768, EC 2.3.1.179). Catalysed by 3-oxoacyl-[acyl-carrier-protein] synthase II: fabF.

Other genes on the map:
  petA (BMA10247_2748): ubiquinol-cytochrome c reductase, iron-sulfur subunit [K00411; EC 7.1.1.8]
  petB (BMA10247_2747): ubiquinol-cytochrome c reductase, cytochrome b [K00412]
  petC (BMA10247_2746): ubiquinol-cytochrome c reductase, cytochrome c1 [K00413]
  BMA10247_2870: cyd operon protein YbgT [K00424; EC 7.1.1.7]
  BMA10247_2107: fatty acid desaturase family protein [K00507; EC 1.14.19.1]
  atpB (BMA10247_3009): ATP synthase F0, A subunit [K02108]
  atpB_2 (BMA10247_A0151): ATP synthase F0, A subunit [K02108]
  atpF (BMA10247_3011): ATP synthase F0, B subunit [K02109]
  BMA10247_A0153: ATP synthase F0, B subunit [K02109]
  atpE_1 (BMA10247_3010): ATP synthase F0, C subunit [K02110]
  atpE_2 (BMA10247_A0152): ATP synthase F0, C subunit [K02110]
  atpA-1 (BMA10247_3013): ATP synthase F1, alpha subunit [K02111; EC 7.1.2.2, 7.2.2.1]
  atpA-2 (BMA10247_A0154): ATP synthase F1, alpha subunit [K02111; EC 7.1.2.2, 7.2.2.1]
  atpD-1 (BMA10247_3015): ATP synthase F1, beta subunit [K02112; EC 7.1.2.2, 7.2.2.1]
  atpD (BMA10247_A0147): ATP synthase F1, beta subunit [K02112; EC 7.1.2.2, 7.2.2.1]
  atpH (BMA10247_3012): ATP synthase F1, delta subunit [K02113]
  atpC-1 (BMA10247_3016): ATP synthase F1, epsilon subunit [K02114]
  atpC-2 (BMA10247_A0148): ATP synthase F1, epsilon subunit [K02114]
  atpG (BMA10247_3014): ATP synthase F1, gamma subunit [K02115]
  BMA10247_A0155: putative ATP synthase F1, gamma subunit [K02115]
  ctaG (BMA10247_2852): cytochrome c oxidase assembly protein CtaG [K02258]
  coxA (BMA10247_2850): cytochrome c oxidase, subunit I [K02274; EC 7.1.1.9]
  BMA10247_1172: cytochrome c oxidase family protein [K02275; EC 7.1.1.9]
  coxB (BMA10247_2849): cytochrome c oxidase, subunit II [K02275; EC 7.1.1.9]
  coxC (BMA10247_2854): cytochrome c oxidase, subunit III [K02276; EC 7.1.1.9]
  cyoC (BMA10247_1725): cytochrome o ubiquinol oxidase, subunit III [K02299]
  cyoC (BMA10247_A0227): cytochrome o ubiquinol oxidase, subunit III [K02299]
  cyoD-1 (BMA10247_1726): ubiquinol oxidase, subunit IV [K02300]
  cyoD-2 (BMA10247_A0228): cytochrome o ubiquinol oxidase, subunit IV [K02300]
  rfaC_2 (BMA10247_1976): lipopolysaccharide heptosyltransferase I [K02841; EC 2.4.99.23]
  rfaC_1 (BMA10247_2063): lipopolysaccharide heptosyltransferase I [K02841; EC 2.4.99.23]
  rfaF (BMA10247_0032): ADP-heptose--LPS heptosyltransferase II [K02843; EC 2.4.99.24]
  BMA10247_0333: lipopolysaccharide core biosynthesis heptosyltransferase [K02849; EC 2.4.99.25]
  ftsI (BMA10247_3226): penicillin-binding protein [K03587; EC 3.4.16.4]
  BMA10247_A1212: penicillin-binding protein [K03587; EC 3.4.16.4]
  BMA10247_A1244: penicillin-binding protein [K03587; EC 3.4.16.4]
  mtgA (BMA10247_3292): monofunctional biosynthetic peptidoglycan transglycosylase [K03814; EC 2.4.99.28]
  ndh (BMA10247_A0354): NADH dehydrogenase [K03885; EC 1.6.5.9]
  BMA10247_1268: penicillin-binding protein, 1A family [K05366; EC 2.4.99.28, 3.4.16.4]
  BMA10247_2802: penicillin-binding protein, 1A family [K05366; EC 2.4.99.28, 3.4.16.4]
  BMA10247_A2346: penicillin-binding protein [K05366; EC 2.4.99.28, 3.4.16.4]
  mrdA (BMA10247_2371): penicillin-binding protein 2 [K05515; EC 3.4.16.4]
  BMA10247_3192: serine-type D-Ala-D-Ala carboxypeptidase [K07258; EC 3.4.16.4]
  BMA10247_A1242: serine-type D-Ala-D-Ala carboxypeptidase [K07258; EC 3.4.16.4]
  dacB (BMA10247_0050): D-alanyl-D-alanine carboxypeptidase/D-alanyl-D-alanine-endopeptidase [K07259; EC 3.4.16.4, 3.4.21.-]
  BMA10247_1650: cytochrome c family protein [K08738]
  BMA10247_3179: cytochrome c family protein [K08738]
  pvdA (BMA10247_0875): l-ornithine 5-monooxygenase [K10531; EC 1.14.13.195, 1.14.13.196]
  BMA10247_1702: conserved hypothetical protein [K24843]
  BMA10247_2252: N-acylglucosamine 2-epimerase family protein [K29027; EC 5.3.1.7]
  BMA10247_A1781: conserved hypothetical protein [K29028; EC 5.1.3.29]
  lldD (BMA10247_A0415): L-lactate dehydrogenase [K29125; EC 1.1.5.15]
  BMA10247_A0717: dehydrogenase, FMN-dependent family [K29125; EC 1.1.5.15]

Modules complete in this genome:
  Valine/isoleucine biosynthesis, pyruvate => valine / 2-oxobutanoate => isoleucine (M00019)
  Serine biosynthesis, glycerate-3P => serine (M00020)
  Shikimate pathway, phosphoenolpyruvate + erythrose-4P => chorismate (M00022)
  Tryptophan biosynthesis, chorismate => tryptophan (M00023)
  Phenylalanine biosynthesis, chorismate => phenylpyruvate => phenylalanine (M00024)
  Tetrahydrofolate biosynthesis, GTP => THF (M00126)
  Histidine biosynthesis, PRPP => histidine (M00026)
  Ornithine biosynthesis, glutamate => ornithine (M00028)
  De novo purine biosynthesis, PRPP + glutamine => IMP (M00048)
  Adenine ribonucleotide biosynthesis, IMP => ADP,ATP (M00049)
  Guanine ribonucleotide biosynthesis, IMP => GDP,GTP (M00050)
  Pyrimidine ribonucleotide biosynthesis, UMP => UDP/UTP,CDP/CTP (M00052)
  Deoxyribonucleotide biosynthesis, ADP/GDP/CDP/UDP => dATP/dGTP/dCTP/dUTP (M00053)
  beta-Oxidation, acyl-CoA synthesis (M00086)
  CMP-KDO biosynthesis, ribulose-5P => CMP-KDO (M00063)
  ADP-LDmanHep biosynthesis, sedoheptulose-7P => ADP-LDmanHep (M00064)
  Cytochrome bd ubiquinol oxidase (M00153)
  Tyrosine degradation, tyrosine => homogentisate (M00044)
  Histidine degradation, histidine => N-formiminoglutamate => glutamate (M00045)
  NADH:quinone oxidoreductase, prokaryotes (M00144)
  Succinate dehydrogenase, prokaryotes (M00149)
  Citrate cycle, first carbon oxidation, oxaloacetate => 2-oxoglutarate (M00010)
  Citrate cycle, second carbon oxidation, 2-oxoglutarate => oxaloacetate (M00011)
  Glycolysis, core module involving three-carbon compounds (M00002)
  Gluconeogenesis, oxaloacetate => fructose-6P (M00003)
  Pentose phosphate pathway (Pentose phosphate cycle) (M00004)
  PRPP biosynthesis, ribose-5P => PRPP (M00005)
  Pentose phosphate pathway, oxidative phase, glucose-6P => ribulose-5P (M00006)
  Glycolysis (Embden-Meyerhof pathway), glucose => pyruvate (M00001)
  NAD biosynthesis, aspartate => quinolinate => NAD (M00115)
  Ubiquinone biosynthesis, prokaryotes, chorismate (+ polyprenyl-PP) => ubiquinol (M00117)
  Glutathione biosynthesis, glutamate => glutathione (M00118)
  Pantothenate biosynthesis, valine/L-aspartate => pantothenate (M00119)
  Pentose phosphate pathway, non-oxidative phase, fructose-6P => ribose-5P (M00007)
  Entner-Doudoroff pathway, glucose-6P => glyceraldehyde-3P + pyruvate (M00008)
  Citrate cycle (TCA cycle, Krebs cycle) (M00009)
  Proline biosynthesis, glutamate => proline (M00015)
  Lysine biosynthesis, succinyl-DAP pathway, aspartate => lysine (M00016)
  Threonine biosynthesis, aspartate => homoserine => threonine (M00018)
  Coenzyme A biosynthesis, pantothenate => CoA (M00120)
  Heme biosynthesis, plants and bacteria, glutamate => heme (M00121)
  Cobalamin biosynthesis, cobyrinate a,c-diamide => cobalamin (M00122)
  Biotin biosynthesis, pimeloyl-ACP/CoA => biotin (M00123)
  Acylglycerol degradation (M00098)
  Assimilatory sulfate reduction, sulfate => H2S (M00176)
  Homoprotocatechuate degradation, homoprotocatechuate => 2-oxohept-3-enedioate (M00533)
  Cytochrome bc1 complex respiratory unit (M00151)
  Cytochrome c oxidase, prokaryotes (M00155)
  UDP-Glc biosynthesis, Glc => UDP-Glc (M00549)
  Galactonate degradation, De Ley-Doudoroff pathway, galactonate => glycerate-3P (M00552)
  Betaine biosynthesis, choline => betaine (M00555)
  Glycine cleavage system (M00621)
  Cytochrome o ubiquinol oxidase (M00417)
  Assimilatory nitrate reduction, nitrate => ammonia (M00531)
  Dissimilatory nitrate reduction, nitrate => ammonia (M00530)
  Benzoate degradation, benzoate => catechol / methylbenzoate => methylcatechol (M00551)
  Anthranilate degradation, anthranilate => catechol (M00637)
  Catechol ortho-cleavage, catechol => 3-oxoadipate (M00568)
  Isoleucine biosynthesis, threonine => 2-oxobutanoate => isoleucine (M00570)
  F-type ATPase, prokaryotes and chloroplasts (M00157)
  Phosphate acetyltransferase-acetate kinase pathway, acetyl-CoA => acetate (M00579)
  Leucine biosynthesis, 2-oxoisovalerate => 2-oxoisocaproate (M00432)
  Fatty acid biosynthesis, initiation (M00082)
  Fatty acid biosynthesis, elongation (M00083)
  CAM (Crassulacean acid metabolism), dark (M00168)
  Pyruvate oxidation, pyruvate => acetyl-CoA (M00307)
  beta-Oxidation (M00087)
  Phosphatidylcholine (PC) biosynthesis, PE => PC (M00091)
  Phosphatidylethanolamine (PE) biosynthesis, PA => PS => PE (M00093)
  Arginine biosynthesis, ornithine => arginine (M00844)
  dTDP-L-Rha biosynthesis, Glc-1P => dTDP-L-Rha (M00793)
  Lipoic acid biosynthesis, plants and bacteria, octanoyl-ACP => dihydrolipoyl-E2/H (M00881)
  Molybdenum cofactor biosynthesis, GTP => molybdenum cofactor (M00880)
  Pyrimidine deoxyribonucleotide biosynthesis, UDP => dTTP (M00938)
  Betaine degradation, bacteria, betaine => pyruvate (M00975)
  Hydroxyproline degradation, trans-4-hydroxy-L-proline => 2-oxoglutarate (M00948)
  Proline degradation, proline => glutamate (M00970)
  Guanine ribonucleotide degradation, GMP => Urate (M00959)
  UDP-GlcNAc biosynthesis, prokaryotes, Fru-6P => UDP-GlcNAc (M00909)
  Adenine ribonucleotide degradation, AMP => Urate (M00958)
  Ubiquinone biosynthesis, O2-independent, prokaryotes, chorismate (+ polyprenyl-PP) => ubiquinol (M00989)
  UDP-MurNAc biosynthesis, Fru-6P => UDP-MurNAc (M00995)
  GDP-DDmanHep biosynthesis, sedoheptulose-7P => GDP-DDmanHep (M01028)
  PreQ1 biosynthesis, GTP => 7-Aminomethyl-7-deazaguanine (M00988)
  UDP-MurNAc biosynthesis, anhMurNAc => UDP-MurNAc (M00996)
  Methylcitrate cycle (M00982)
  GDP-Man biosynthesis, Fru-6P => GDP-Man (M01000)
  GDP-D-Rha biosynthesis, GDP-Man => GDP-D-Rha (M01018)

Related pathways:
  Glycolysis / Gluconeogenesis; Citrate cycle (TCA cycle); Pentose phosphate pathway; Pentose and glucuronate interconversions; Fructose and mannose metabolism; Galactose metabolism; Ascorbate and aldarate metabolism; Fatty acid biosynthesis; Fatty acid degradation; Mycolic acid biosynthesis; Steroid biosynthesis; Ubiquinone and other terpenoid-quinone biosynthesis; Oxidative phosphorylation; Arginine biosynthesis; Purine metabolism; Pyrimidine metabolism; Alanine, aspartate and glutamate metabolism; Glycine, serine and threonine metabolism; Monobactam biosynthesis; Cysteine and methionine metabolism; Valine, leucine and isoleucine degradation; Valine, leucine and isoleucine biosynthesis; Lysine biosynthesis; Lysine degradation; Penicillin and cephalosporin biosynthesis; Arginine and proline metabolism; Carbapenem biosynthesis; Histidine metabolism; Tyrosine metabolism; Phenylalanine metabolism; Chlorocyclohexane and chlorobenzene degradation; Benzoate degradation; Fluorobenzoate degradation; Tryptophan metabolism; Phenylalanine, tyrosine and tryptophan biosynthesis; Novobiocin biosynthesis; Phenazine biosynthesis; beta-Alanine metabolism; Taurine and hypotaurine metabolism; Phosphonate and phosphinate metabolism; Selenocompound metabolism; Cyanoamino acid metabolism; D-Amino acid metabolism; Glutathione metabolism; Starch and sucrose metabolism; Other glycan degradation; Amino sugar and nucleotide sugar metabolism; Streptomycin biosynthesis; Polyketide sugar unit biosynthesis; Acarbose and validamycin biosynthesis; Lipopolysaccharide biosynthesis; O-Antigen nucleotide sugar biosynthesis; Exopolysaccharide biosynthesis; Peptidoglycan biosynthesis; Teichoic acid biosynthesis; Glycerolipid metabolism; Inositol phosphate metabolism; Glycerophospholipid metabolism; alpha-Linolenic acid metabolism; Sphingolipid metabolism; Pyruvate metabolism; Xylene degradation; Toluene degradation; Chloroalkane and chloroalkene degradation; Naphthalene degradation; Aminobenzoate degradation; Glyoxylate and dicarboxylate metabolism; Propanoate metabolism; Styrene degradation; Butanoate metabolism; C5-Branched dibasic acid metabolism; One carbon pool by folate; Methane metabolism; Carbon fixation by Calvin cycle; Other carbon fixation pathways; Thiamine metabolism; Riboflavin metabolism; Vitamin B6 metabolism; Nicotinate and nicotinamide metabolism; Pantothenate and CoA biosynthesis; Biotin metabolism; Lipoic acid metabolism; Folate biosynthesis; Porphyrin metabolism; Terpenoid backbone biosynthesis; Limonene degradation; Carotenoid biosynthesis; Pinene, camphor and geraniol degradation; Sesquiterpenoid and triterpenoid biosynthesis; Nitrogen metabolism; Sulfur metabolism; Caprolactam degradation; Steroid degradation; Biosynthesis of various alkaloids; Biosynthesis of various other secondary metabolites; Biosynthesis of various antibiotics; Biosynthesis of various plant secondary metabolites; Biosynthesis of unsaturated fatty acids
